Pathway: Phenylalanine, tyrosine and tryptophan biosynthesis - Cyanobacterium sp. DS4
KEGG pathway cyd00400
Organism: Cyanobacterium sp. DS4 (Prokaryotes > Bacteria > Cyanobacteriota > Cyanobacterium)
Derived from the reference map by orthology, which does not show that the pathway is active here.
Only part of this genome's gene assignments is listed here.
Class: Metabolism > Amino acid metabolism

Tryptophan biosynthesis, chorismate => tryptophan (module M00023, complete in this genome):
1. Chorismate => Anthranilate. Chorismate + Ammonia <=> Anthranilate + Pyruvate + H2O (R00985, EC 4.1.3.27). Catalysed by anthranilate synthase component I: trpE (Dongsha4_09655). Alternatively: Chorismate + L-Glutamine <=> Anthranilate + Pyruvate + L-Glutamate (R00986, EC 4.1.3.27). Catalysed by anthranilate synthase component I: trpE.
2. Anthranilate <=> N-(5-Phospho-D-ribosyl)anthranilate. Reaction R01073.
3. N-(5-Phospho-D-ribosyl)anthranilate <=> 1-(2-Carboxyphenylamino)-1-deoxy-D-ribulose 5-phosphate. Reaction R03509.
4. 1-(2-Carboxyphenylamino)-1-deoxy-D-ribulose 5-phosphate <=> Indoleglycerol phosphate. Reaction R03508.
5. Indoleglycerol phosphate <=> L-Tryptophan. L-Serine + Indoleglycerol phosphate <=> L-Tryptophan + D-Glyceraldehyde 3-phosphate + H2O (R02722, EC 4.2.1.20). Catalysed by tryptophan synthase alpha chain: trpA (Dongsha4_16110).

Shikimate pathway, phosphoenolpyruvate + erythrose-4P => chorismate (module M00022, partly present):
1. Phosphoenolpyruvate + D-Erythrose 4-phosphate => 2-Dehydro-3-deoxy-D-arabino-heptonate 7-phosphate. Phosphoenolpyruvate + D-Erythrose 4-phosphate + H2O <=> 2-Dehydro-3-deoxy-D-arabino-heptonate 7-phosphate + Orthophosphate (R01826, EC 2.5.1.54). Catalysed by 3-deoxy-7-phosphoheptulonate synthase: aroF (Dongsha4_05750).
2. 2-Dehydro-3-deoxy-D-arabino-heptonate 7-phosphate => 3-Dehydroquinate. 2-Dehydro-3-deoxy-D-arabino-heptonate 7-phosphate <=> 3-Dehydroquinate + Orthophosphate (R03083, EC 4.2.3.4). Catalysed by 3-dehydroquinate synthase: aroB (Dongsha4_04540).
3. 3-Dehydroquinate <=> 3-Dehydroshikimate. 3-Dehydroquinate <=> 3-Dehydroshikimate + H2O (R03084, EC 4.2.1.10). Catalysed by 3-dehydroquinate dehydratase II: aroQ (Dongsha4_14075).
4. 3-Dehydroshikimate <=> Shikimate. Reaction R02413.
5. Shikimate => Shikimate 3-phosphate. Reaction R02412.
6. Shikimate 3-phosphate <=> 5-O-(1-Carboxyvinyl)-3-phosphoshikimate. Phosphoenolpyruvate + Shikimate 3-phosphate <=> Orthophosphate + 5-O-(1-Carboxyvinyl)-3-phosphoshikimate (R03460, EC 2.5.1.19). Catalysed by 3-phosphoshikimate 1-carboxyvinyltransferase: aroA (Dongsha4_13990).
7. 5-O-(1-Carboxyvinyl)-3-phosphoshikimate => Chorismate. 5-O-(1-Carboxyvinyl)-3-phosphoshikimate <=> Chorismate + Orthophosphate (R01714, EC 4.2.3.5). Catalysed by chorismate synthase: aroC (Dongsha4_05465).

Phenylalanine biosynthesis, chorismate => phenylpyruvate => phenylalanine (module M00024, partly present):
1. Chorismate <=> Prephenate (R01715, EC 5.4.99.5). Catalysed by chorismate mutase: aroH (Dongsha4_12355).
2. Prephenate => Phenylpyruvate. Prephenate <=> Phenylpyruvate + H2O + CO2 (R01373, EC 4.2.1.51). Catalysed by prephenate dehydratase: pheA (Dongsha4_10915).
3. Phenylpyruvate <=> L-Phenylalanine. Reaction R00694.

Further reactions:
L-Arogenate => L-Phenylalanine. L-Arogenate <=> L-Phenylalanine + H2O + CO2 (R00691, EC 4.2.1.51). Catalysed by prephenate dehydratase: pheA.
Indoleglycerol phosphate <=> Indole. Indoleglycerol phosphate <=> Indole + D-Glyceraldehyde 3-phosphate (R02340, EC 4.2.1.20). Catalysed by tryptophan synthase alpha chain: trpA.
Indole => L-Tryptophan. L-Serine + Indole <=> L-Tryptophan + H2O (R00674, EC 4.2.1.20). Catalysed by tryptophan synthase alpha chain: trpA.

Modules complete in this genome:
Tryptophan biosynthesis, chorismate => tryptophan (M00023)
